One subsystem of AGORA2 Escherichia coli 2770900, a genome-scale metabolic model of Escherichia coli 2770900, version 2.01: 3 reactions and 3 genes.

1. 2-Isopentenyl-diphosphate:ATP delta2-isopentenyltransferase
   ATP + Dimethylallyl diphosphate + H+ ⇌ Isopentenyladenosine-5-triphosphate + Diphosphate  (cytosol)
   Genes: WP_001726466.1 or EC2770900_RS17850

2. O-Acetyl-L-serine acetate-lyase (adding N6-substituted adenine)
   O-Acetyl-L-serine + trans-Zeatin ⇌ Acetate + H+ + Lupinate  (cytosol)
   Genes: WP_001082232.1

3. 2-Isopentenyl-diphosphate:ADP delta2-isopentenyltransferase
   ADP + Dimethylallyl diphosphate + H+ ⇌ Isopnetenyladenosine-5-diphosphate + Diphosphate  (cytosol)
   Genes: EC2770900_RS17850 or WP_001726466.1

Genes: WP_001726466.1, EC2770900_RS17850, WP_001082232.1

Subsystem: Zeatin biosynthesis